One subsystem of Gut microbiome atlas model msp_0143, a genome-scale metabolic model of Parabacteroides sp. CAG:409 (metagenomic species pangenome msp_0143): 5 reactions.
The model file names no subsystems; reactions are grouped by the subsystem or pathway that their identifiers have in BiGG, VMH, KEGG or MetaCyc, so a group may be only a fragment of its pathway.

- H2O + Inositol 4-phosphate -> Phosphate + H+ + L-Inositol in the cytosol. myo-Inositol 4-phosphate phosphahydrolase (EC 3.1.3.25), no gene assigned.
- 2-Inosose -> H2O + DKDI in the cytosol. 2,4,6/3,5-Pentahydroxycyclohexanone hydro-lyase (EC 4.2.1.44), no gene assigned.
- H2O + 1-Phosphatidyl-myo-inositol -> Inositol 1-phosphate + 1,2-Diacyl-sn-glycerol in the cytosol. 1-Phosphatidyl-D-myo-inositol inositolphosphohydrolase (EC 3.1.4.3, 4.6.1.13), no gene assigned.
- H2O + Inositol 1-phosphate -> Phosphate + H+ + L-Inositol in the cytosol. myo-Inositol 1-phosphate phosphahydrolase (EC 3.1.3.25), no gene assigned.
- ATP + 1-Phosphatidyl-myo-inositol -> ADP + Phosphatidylinositol 4-phosphate in the cytosol. ATP:1-Phosphatidyl-1D-myo-inositol 4-phosphotransferase (EC 2.7.1.67), no gene assigned.

Subsystem: Inositol phosphate metabolism